NT5044 (franciscozorrilla/melanie_screen_GEMs): Transport, extracellular
Organism: an organism or community that the file does not name
37 reactions and 15 genes.
The model file names no subsystems; reactions are grouped by the subsystem or pathway that their identifiers have in BiGG, VMH, KEGG or MetaCyc, so a group may be only a fragment of its pathway.

1. Acetaldehyde reversible transport
   Acetaldehyde [extracellular space] ⇌ Acetaldehyde [cytosol]
   Genes: none (spontaneous)

2. L arganine reversible transport via proton symport
   L-Arginine [extracellular space] + H+ [extracellular space] → L-Arginine [cytosol] + H+ [cytosol]
   Genes: NC_017867_1_348

3. Benzoate transport (diffusion)
   Benzoate [extracellular space] ⇌ Benzoate [cytosol]
   Genes: none (spontaneous)

4. Choline transport via proton symport
   Choline [extracellular space] + H+ [extracellular space] ⇌ Choline [cytosol] + H+ [cytosol]

5. CO2 transporter via diffusion
   CO2 [extracellular space] ⇌ CO2 [cytosol]
   Genes: none (spontaneous)

6. Cytidine transport in via sodium symport
   Cytidine [extracellular space] + Sodium [extracellular space] → Cytidine [cytosol] + Sodium [cytosol]

7. M-diaminopimelic acid ABC transport
   ATP [cytosol] + H2O [cytosol] + Meso-2,6-Diaminoheptanedioate [extracellular space] → Meso-2,6-Diaminoheptanedioate [cytosol] + ADP [cytosol] + H+ [cytosol] + Phosphate [cytosol]

8. Deoxyribose transport via ABC system
   ATP [cytosol] + H2O [cytosol] + Deoxyribose [extracellular space] → ADP [cytosol] + H+ [cytosol] + Phosphate [cytosol] + Deoxyribose [cytosol]
   Genes: NC_017867_1_55

9. Ethanolamine transport via diffusion  extracellular
   Ethanolamine [extracellular space] ⇌ Ethanolamine [cytosol]

10. Glyceraldehyde facilitated diffusion
   D-Glyceraldehyde [extracellular space] ⇌ D-Glyceraldehyde [cytosol]

11. Glycolate transport via proton symport, reversible
   Glycolate [extracellular space] + H+ [extracellular space] ⇌ Glycolate [cytosol] + H+ [cytosol]

12. Glycerol transport via channel
   Glycerol [cytosol] ⇌ Glycerol [extracellular space]
   Genes: NC_017867_1_1438

13. Glycine reversible transport via proton symport
   Glycine [extracellular space] + H+ [extracellular space] ⇌ Glycine [cytosol] + H+ [cytosol]
   Genes: NC_017867_1_155

14. Glutathione transport
   Reduced glutathione [extracellular space] → Reduced glutathione [cytosol]

15. Guanine reversible transport via proton symport
   Guanine [extracellular space] + H+ [extracellular space] → Guanine [cytosol] + H+ [cytosol]
   Genes: NC_017867_1_333

16. H2O transport via diffusion
   H2O [extracellular space] ⇌ H2O [cytosol]
   Genes: NC_017867_1_776 (can also be spontaneous)

17. H2St
   Hydrogen sulfide [extracellular space] ⇌ Hydrogen sulfide [cytosol]
   Genes: none (spontaneous)

18. HCO3 NAt
   Sodium [extracellular space] + Bicarbonate [extracellular space] ⇌ Bicarbonate [cytosol] + Sodium [cytosol]

19. Hypoxanthine reversible transport via proton symport
   H+ [extracellular space] + Hypoxanthine [extracellular space] → H+ [cytosol] + Hypoxanthine [cytosol]
   Genes: NC_017867_1_333

20. Potassium reversible transport  via proton symport
   H+ [extracellular space] + Potassium [extracellular space] → H+ [cytosol] + Potassium [cytosol]
   Genes: NC_017867_1_1477 or NC_017867_1_703 or NC_017867_1_704

21. Maltopentaose transport via ABC system
   ATP [cytosol] + H2O [cytosol] + Maltopentaose [extracellular space] → ADP [cytosol] + H+ [cytosol] + Maltopentaose [cytosol] + Phosphate [cytosol]
   Genes: NC_017867_1_1513

22. Maltotetraose transport via ABC system, EC 3.6.3
   ATP [cytosol] + H2O [cytosol] + Maltotetraose [extracellular space] → ADP [cytosol] + H+ [cytosol] + Maltotetraose [cytosol] + Phosphate [cytosol]
   Genes: NC_017867_1_1513

23. Melibiose transport in via symport
   H+ [extracellular space] + Melibiose [extracellular space] → H+ [cytosol] + Melibiose [cytosol]
   Genes: NC_017867_1_456

24. Nicotinic acid transport
   Nicotinate [extracellular space] → Nicotinate [cytosol]

25. Sodium proton antiporter  HNA is 11
   Sodium [cytosol] + H+ [extracellular space] → H+ [cytosol] + Sodium [extracellular space]
   Genes: NC_017867_1_1541

26. Ammonia reversible transport
   Ammonium [extracellular space] ⇌ Ammonium [cytosol]
   Genes: NC_017867_1_181 (can also be spontaneous)

27. NO transport (diffusion)
   Nitric oxide [extracellular space] ⇌ Nitric oxide [cytosol]

28. O2 transport  diffusion
   O2 [extracellular space] ⇌ O2 [cytosol]
   Genes: none (spontaneous)

29. Pantothenate sodium symporter
   Sodium [extracellular space] + (R)-Pantothenate [extracellular space] ⇌ Sodium [cytosol] + (R)-Pantothenate [cytosol]

30. L proline reversible transport via proton symport
   H+ [extracellular space] + L-Proline [extracellular space] ⇌ H+ [cytosol] + L-Proline [cytosol]
   Genes: NC_017867_1_151

31. Putrescine/ornithine antiporter
   Ornithine [cytosol] + Putrescine [extracellular space] ⇌ Putrescine [cytosol] + Ornithine [extracellular space]

32. Spermidine transport out via proton antiport
   Spermidine [cytosol] + H+ [extracellular space] → H+ [cytosol] + Spermidine [extracellular space]
   Genes: NC_017867_1_11

33. L sorbose reversible transport
   L Sorbose [extracellular space] ⇌ L Sorbose [cytosol]

34. Thiamine transport in via proton symport
   H+ [extracellular space] + Thiamin [extracellular space] → H+ [cytosol] + Thiamin [cytosol]

35. Citrate transport via succinate antiport
   Succinate [cytosol] + Citrate [extracellular space] → Citrate [cytosol] + Succinate [extracellular space]

36. Succinate transport via proton symport
   H+ [extracellular space] + Succinate [extracellular space] ⇌ H+ [cytosol] + Succinate [cytosol]

37. Succinate transport out via proton antiport
   Succinate [cytosol] + H+ [extracellular space] → H+ [cytosol] + Succinate [extracellular space]